Lactobacillus acetotolerans strain UBA4946 (Tjmoutinho/Lactobacillus): Propanoate metabolism
Organism: Lactobacillus acetotolerans
5 reactions and 6 genes.
The model file names no subsystems; reactions are grouped by the subsystem or pathway that their identifiers have in BiGG, VMH, KEGG or MetaCyc, so a group may be only a fragment of its pathway.

- Pyruvate + Malonyl-CoA <-> Acetyl-CoA + Oxaloacetate in the cytosol. Malonyl-CoA:pyruvate carboxytransferase (EC 2.1.3.1), encoded by 1600_._15_._peg_._1341.
- Pyruvate + D-methylmalonyl-CoA <-> Oxaloacetate + Propionyl-CoA in the cytosol. (S)-2-Methyl-3-oxopropanoyl-CoA:pyruvate carboxyltransferase (EC 2.1.3.1), encoded by 1600_._15_._peg_._1341.
- Phosphate + Propionyl-CoA <-> CoA + Propionyl phosphate in the cytosol. propanoyl-CoA:phosphate propanoyltransferase (EC 2.3.1.-, 2.3.1.222, 2.3.1.8), encoded by 1600_._15_._peg_._477.
- NAD + 2-Hydroxybutyrate <-> NADH + H+ + 2-Oxobutyrate in the cytosol. 2-Hydroxybutyrate:NAD+ oxidoreductase (EC 1.1.1.27), encoded by 1600_._15_._peg_._1229 or 1600_._15_._peg_._247 or 1600_._15_._peg_._390 or 1600_._15_._peg_._895.
- Phosphate + 2-Oxopropanal -> Glycerone-phosphate in the cytosol. glycerone-phosphate phosphate-lyase (methylglyoxal-forming) (EC 4.2.3.3), no gene assigned.